ppGpp biosynthesis in an organism or community that the file does not name
Subsystem of SRR22360838_bin.1 (ParkinsonLab/Chicken_microbiome), a genome-scale metabolic model of an organism or community that the file does not name. It holds 3 reactions and 3 genes.

- ATP + GTP → 2 H+ + AMP + Guanosine 5'-triphosphate,3'-diphosphate in the cytosol. ATP:GTP 3'-diphosphotransferase (EC 2.7.6.5), encoded by k141_4196_2596_1982 or k141_8830_222_2354.
- ATP + GDP → 2 H+ + AMP + Guanosine 3',5'-bis(diphosphate) in the cytosol. GDP diphosphokinase (EC 2.7.6.5), encoded by k141_4196_2596_1982 or k141_8830_222_2354.
- H2O + Guanosine 3',5'-bis(diphosphate) → PPi + GDP in the cytosol. guanosine-3',5'-bis(diphosphate) 3'-diphosphohydrolase (EC 3.1.7.2), encoded by k141_8830_240_2354.